Path2Models BMID000000141218: Fatty acid biosynthesis
Organism: Burkholderia cenocepacia (strain AU 1054)
45 reactions and 31 genes.
The model assigns no subsystems; reactions are grouped by the KEGG pathway of their KEGG reaction, so a group may be only a fragment of its pathway. Arrows are two-way because the pipeline did not curate directions.

1. R07765 (MNXR1839_i), EC 1.3.1.93
   H(+) + NADH(2-) + (2E)-Octadecenoyl-[acp] ⇌ Octadecanoyl-[acyl-carrier protein] + NAD(+)  (intracellular)
   Genes: Bcen_3497

2. Acyl-[acyl-carrier-protein],hydrogen-donor:oxygen oxidoreductase (MNXR59480_i), EC 1.14.19.2
   Oleoyl-[acyl-carrier protein] + 2 H2O + an oxidized electron acceptor ⇌ Octadecanoyl-[acyl-carrier protein] + AH2 + dioxygen  (intracellular)
   Genes: Bcen_1896

3. Hexadecanoyl-[acyl-carrier protein]:malonyl-CoA C-acyltransferase(decarboxylating, oxoacyl- and enoyl-reducing) (MNXR1835_i), EC 1.3.1.9, 2.3.1.86
   H(+) + NADH(2-) + trans-Hexadec-2-enoyl-[acp] ⇌ NAD(+) + palmitoyl-[acyl-carrier protein]  (intracellular)
   Genes: Bcen_3497

4. R07762 (MNXR36453_i), EC 2.3.1.179, 2.3.1.199, 2.3.1.41
   CO(2) + 3-Oxostearoyl-[acp] + holo-[acyl-carrier protein] ⇌ carboxyacetyl-[acyl-carrier protein] + palmitoyl-[acyl-carrier protein]  (intracellular)
   Genes: Bcen_0645 or Bcen_2152

5. Hexadecanoyl-[acyl-carrier protein:malonyl-CoA C-acyltransferase(decarboxylating, oxoacyl- and enoyl-reducing and thioester-hydrolysing) (MNXR1836_i), EC 1.3.1.10, 2.3.1.85
   H(+) + trans-Hexadec-2-enoyl-[acp] + NADPH ⇌ NADP(+) + palmitoyl-[acyl-carrier protein]  (intracellular)
   Genes: Bcen_3497

6. R07763 (MNXR192_i), EC 1.1.1.100
   H(+) + 3-Oxostearoyl-[acp] + NADPH ⇌ 3-Hydroxyoctadecanoyl-[acp] + NADP(+)  (intracellular)
   Genes: Bcen_0643 or Bcen_0936 or Bcen_1680 or Bcen_1807 or Bcen_1868 or Bcen_2144 or Bcen_3327 or Bcen_3566 or Bcen_3619

7. R07764 (MNXR148_i), EC 4.2.1.134
   H2O + (2E)-Octadecenoyl-[acp] ⇌ 3-Hydroxyoctadecanoyl-[acp]  (intracellular)
   Genes: Bcen_6069

8. (3R)-3-Hydroxypalmitoyl-[acyl-carrier-protein]:NADP+ oxidoreductase (MNXR190_i), EC 1.1.1.100, 2.3.1.85, 2.3.1.86
   H(+) + 3-oxopalmitoyl-[acyl-carrier protein] + NADPH ⇌ (3R)-3-Hydroxypalmitoyl-[acyl-carrier protein] + NADP(+)  (intracellular)
   Genes: Bcen_0643 or Bcen_0936 or Bcen_1680 or Bcen_1807 or Bcen_1868 or Bcen_2144 or Bcen_3327 or Bcen_3566 or Bcen_3619

9. (3R)-3-Hydroxypalmitoyl-[acyl-carrier-protein] hydro-lyase (MNXR146_i), EC 2.3.1.85, 2.3.1.86, 4.2.1.59, 4.2.1.61
   H2O + trans-Hexadec-2-enoyl-[acp] ⇌ (3R)-3-Hydroxypalmitoyl-[acyl-carrier protein]  (intracellular)
   Genes: Bcen_6069

10. (3R)-3-Hydroxytetradecanoyl-[acyl-carrier-protein]:NADP+ oxidoreductase (MNXR188_i), EC 1.1.1.100, 2.3.1.85, 2.3.1.86
   H(+) + 3-Oxotetradecanoyl-[acp] + NADPH ⇌ (3R)-3-Hydroxytetradecanoyl-[acyl-carrier protein] + NADP(+)  (intracellular)
   Genes: Bcen_0643 or Bcen_0936 or Bcen_1680 or Bcen_1807 or Bcen_1868 or Bcen_2144 or Bcen_3327 or Bcen_3566 or Bcen_3619

11. (3R)-3-Hydroxypalmitoyl-[acyl-carrier-protein] hydro-lyase (MNXR144_i), EC 2.3.1.85, 2.3.1.86, 4.2.1.59, 4.2.1.61
   H2O + trans-Tetradec-2-enoyl-[acp] ⇌ (3R)-3-Hydroxytetradecanoyl-[acyl-carrier protein]  (intracellular)
   Genes: Bcen_6069

12. (3R)-3-Hydroxydodecanoyl-[acyl-carrier-protein]:NADP+ oxidoreductase (MNXR186_i), EC 1.1.1.100, 2.3.1.85, 2.3.1.86
   H(+) + 3-Oxododecanoyl-[acp] + NADPH ⇌ (R)-3-Hydroxydodecanoyl-[acp] + NADP(+)  (intracellular)
   Genes: Bcen_0643 or Bcen_0936 or Bcen_1680 or Bcen_1807 or Bcen_1868 or Bcen_2144 or Bcen_3327 or Bcen_3566 or Bcen_3619

13. (3R)-3-Hydroxybutanoyl-[acyl-carrier-protein] hydro-lyase (MNXR142_i), EC 2.3.1.85, 2.3.1.86, 4.2.1.58, 4.2.1.59, 4.2.1.60, 4.2.1.61
   H2O + trans-Dodec-2-enoyl-[acp] ⇌ (R)-3-Hydroxydodecanoyl-[acp]  (intracellular)
   Genes: Bcen_6069

14. (3R)-3-Hydroxydecanoyl-[acyl-carrier-protein]:NADP+ oxidoreductase (MNXR185_i), EC 1.1.1.100, 2.3.1.85, 2.3.1.86
   H(+) + 3-Oxodecanoyl-[acp] + NADPH ⇌ (3R)-3-Hydroxydecanoyl-[acyl-carrier protein] + NADP(+)  (intracellular)
   Genes: Bcen_0643 or Bcen_0936 or Bcen_1680 or Bcen_1807 or Bcen_1868 or Bcen_2144 or Bcen_3327 or Bcen_3566 or Bcen_3619

15. (3R)-3-Hydroxybutanoyl-[acyl-carrier-protein] hydro-lyase (MNXR141_i), EC 2.3.1.85, 2.3.1.86, 4.2.1.58, 4.2.1.59, 4.2.1.60, 4.2.1.61
   H2O + trans-Dec-2-enoyl-[acp] ⇌ (3R)-3-Hydroxydecanoyl-[acyl-carrier protein]  (intracellular)
   Genes: Bcen_6069

16. (3R)-3-Hydroxyoctanoyl-[acyl-carrier-protein]:NADP+ oxidoreductase (MNXR196_i), EC 1.1.1.100, 2.3.1.85, 2.3.1.86
   H(+) + 3-Oxooctanoyl-[acp] + NADPH ⇌ (3R)-3-Hydroxyoctanoyl-[acyl-carrier protein] + NADP(+)  (intracellular)
   Genes: Bcen_0643 or Bcen_0936 or Bcen_1680 or Bcen_1807 or Bcen_1868 or Bcen_2144 or Bcen_3327 or Bcen_3566 or Bcen_3619

17. (3R)-3-Hydroxybutanoyl-[acyl-carrier-protein] hydro-lyase (MNXR152_i), EC 2.3.1.85, 2.3.1.86, 4.2.1.58, 4.2.1.59, 4.2.1.61
   H2O + trans-Oct-2-enoyl-[acp] ⇌ (3R)-3-Hydroxyoctanoyl-[acyl-carrier protein]  (intracellular)
   Genes: Bcen_6069

18. (3R)-3-Hydroxyhexanoyl-[acyl-carrier-protein]:NADP+ oxidoreductase (MNXR195_i), EC 1.1.1.100, 2.3.1.85, 2.3.1.86
   H(+) + 3-Oxohexanoyl-[acp] + NADPH ⇌ (R)-3-Hydroxyhexanoyl-[acp] + NADP(+)  (intracellular)
   Genes: Bcen_0643 or Bcen_0936 or Bcen_1680 or Bcen_1807 or Bcen_1868 or Bcen_2144 or Bcen_3327 or Bcen_3566 or Bcen_3619

19. (3R)-3-Hydroxybutanoyl-[acyl-carrier-protein] hydro-lyase (MNXR151_i), EC 2.3.1.85, 2.3.1.86, 4.2.1.58, 4.2.1.59
   H2O + trans-Hex-2-enoyl-[acp] ⇌ (R)-3-Hydroxyhexanoyl-[acp]  (intracellular)
   Genes: Bcen_6069

20. (3R)-3-Hydroxybutanoyl-[acyl-carrier protein]:NADP+ oxidoreductase (MNXR15709_i), EC 1.1.1.100, 2.3.1.85, 2.3.1.86
   H(+) + acetoacetyl-[acyl-carrier protein] + NADPH ⇌ NADP(+) + (3R)-3-Hydroxybutanoyl-[acyl-carrier protein]  (intracellular)
   Genes: Bcen_0643 or Bcen_0936 or Bcen_1680 or Bcen_1807 or Bcen_1868 or Bcen_2144 or Bcen_3327 or Bcen_3566 or Bcen_3619

21. (3R)-3-Hydroxybutanoyl-[acyl-carrier-protein] hydro-lyase (MNXR7646_i), EC 4.2.1.58, 4.2.1.59
   H2O + But-2-enoyl-[acyl-carrier protein] ⇌ (3R)-3-Hydroxybutanoyl-[acyl-carrier protein]  (intracellular)
   Genes: Bcen_6069

22. Tetradecanoyl-[acyl-carrier protein]:malonyl-CoA C-acyltransferase(decarboxylating, oxoacyl- and enoyl-reducing and thioester-hydrolysing) (MNXR1832_i), EC 1.3.1.10, 2.3.1.85
   H(+) + trans-Tetradec-2-enoyl-[acp] + NADPH ⇌ NADP(+) + myristoyl-[acyl-carrier protein]  (intracellular)
   Genes: Bcen_3497

23. Tetradecanoyl-[acyl-carrier protein]:malonyl-[acyl-carrier-protein] C-acyltransferase (decarboxylating) (MNXR36129_i), EC 2.3.1.179, 2.3.1.180, 2.3.1.41, 2.3.1.85, 2.3.1.86
   CO(2) + 3-oxopalmitoyl-[acyl-carrier protein] + holo-[acyl-carrier protein] ⇌ carboxyacetyl-[acyl-carrier protein] + myristoyl-[acyl-carrier protein]  (intracellular)
   Genes: Bcen_0645 or Bcen_2152

24. Acyl-[acyl-carrier-protein]:malonyl-[acyl-carrier-protein] C-acyltransferase (decarboxylating) (MNXR36022_i), EC 2.3.1.179, 2.3.1.180, 2.3.1.41, 2.3.1.85, 2.3.1.86
   acetyl-[acyl-carrier protein] + carboxyacetyl-[acyl-carrier protein] ⇌ acetoacetyl-[acyl-carrier protein] + CO(2) + holo-[acyl-carrier protein]  (intracellular)
   Genes: Bcen_0641 or Bcen_2152 or Bcen_0645

25. acetyl-CoA:[acyl-carrier-protein] S-acetyltransferase (MNXR35617_i), EC 2.3.1.179, 2.3.1.180, 2.3.1.38, 2.3.1.41, 2.3.1.85, 2.3.1.86
   CoA + acetyl-[acyl-carrier protein] ⇌ acetyl-CoA(4-) + holo-[acyl-carrier protein]  (intracellular)
   Genes: Bcen_0641 or MetaCyc_GHKX_6269_MONOMER or MetaCyc_GHKX_4146_MONOMER or MetaCyc_GHKX_5160_MONOMER or MetaCyc_GHKX_68_MONOMER or MetaCyc_GHKX_3016_MONOMER

26. dodecanoyl-[acyl-carrier-protein]:malonyl-[acyl-carrier-protein] C-acyltransferase (decarboxylating) (MNXR54913_i), EC 2.3.1.179, 2.3.1.180, 2.3.1.41, 2.3.1.85, 2.3.1.86
   CO(2) + 3-Oxotetradecanoyl-[acp] + holo-[acyl-carrier protein] ⇌ carboxyacetyl-[acyl-carrier protein] + a dodecanoyl-[acp]  (intracellular)
   Genes: Bcen_0645 or Bcen_2152

27. Dodecanoyl-[acyl-carrier protein]:malonyl-CoA C-acyltransferase(decarboxylating, oxoacyl- and enoyl-reducing) (MNXR55308_i), EC 1.3.1.9, 2.3.1.86
   H(+) + NADH(2-) + trans-Dodec-2-enoyl-[acp] ⇌ a dodecanoyl-[acp] + NAD(+)  (intracellular)
   Genes: Bcen_3497

28. Dodecanoyl-[acyl-carrier protein]: malonyl-CoA C-acyltransferase(decarboxylating, oxoacyl- and enoyl-reducing and thioester-hydrolysing) (MNXR55309_i), EC 1.3.1.10, 2.3.1.85
   H(+) + trans-Dodec-2-enoyl-[acp] + NADPH ⇌ NADP(+) + a dodecanoyl-[acp]  (intracellular)
   Genes: Bcen_3497

29. Dodecanoyl-[acyl-carrier-protein] hydrolase (MNXR36855_i), EC 3.1.2.14, 3.1.2.21
   H2O + a dodecanoyl-[acp] ⇌ H(+) + laurate + holo-[acyl-carrier protein]  (intracellular)

30. Decanoyl-[acyl-carrier protein]:malonyl-[acyl-carrier-protein] C-acyltransferase (decarboxylating) (MNXR36128_i), EC 2.3.1.179, 2.3.1.180, 2.3.1.41, 2.3.1.85, 2.3.1.86
   CO(2) + 3-Oxododecanoyl-[acp] + holo-[acyl-carrier protein] ⇌ decanoyl-[acyl-carrier protein] + carboxyacetyl-[acyl-carrier protein]  (intracellular)
   Genes: Bcen_0645 or Bcen_2152

31. Decanoyl-[acyl-carrier protein]:malonyl-CoA C-acyltransferase(decarboxylating, oxoacyl- and enoyl-reducing) (MNXR1825_i), EC 1.3.1.9, 2.3.1.86
   H(+) + NADH(2-) + trans-Dec-2-enoyl-[acp] ⇌ decanoyl-[acyl-carrier protein] + NAD(+)  (intracellular)
   Genes: Bcen_3497

32. Decanoyl-[acyl-carrier protein]:malonyl-CoA C-acyltransferase(decarboxylating, oxoacyl- and enoyl-reducing and thioester-hydrolysing) (MNXR1826_i), EC 1.3.1.10, 2.3.1.85
   H(+) + trans-Dec-2-enoyl-[acp] + NADPH ⇌ decanoyl-[acyl-carrier protein] + NADP(+)  (intracellular)
   Genes: Bcen_3497

33. Octanoyl-[acyl-carrier protein]:malonyl-CoA C-acyltransferase(decarboxylating, oxoacyl- and enoyl-reducing and thioester-hydrolysing) (MNXR1848_i), EC 1.3.1.10, 2.3.1.85
   H(+) + trans-Oct-2-enoyl-[acp] + NADPH ⇌ NADP(+) + octanoyl-[acyl-carrier protein]  (intracellular)
   Genes: Bcen_3497

34. Hexanoyl-[acyl-carrier protein]:oxoacyl- and enoyl-reducing and thioester-hydrolysing) (MNXR1846_i), EC 1.3.1.10, 2.3.1.85
   H(+) + trans-Hex-2-enoyl-[acp] + NADPH ⇌ Hexanoyl-[acp] + NADP(+)  (intracellular)
   Genes: Bcen_3497

35. hexanoyl-[acyl-carrier protein]:malonyl-[acyl-carrier-protein] C-acyltransferase (decarboxylating) (MNXR36126_i), EC 2.3.1.179, 2.3.1.180, 2.3.1.41, 2.3.1.85, 2.3.1.86
   CO(2) + 3-Oxooctanoyl-[acp] + holo-[acyl-carrier protein] ⇌ carboxyacetyl-[acyl-carrier protein] + Hexanoyl-[acp]  (intracellular)
   Genes: Bcen_0645 or Bcen_2152

36. Hexanoyl-[acyl-carrier protein]:malonyl-CoA C-acyltransferase(decarboxylating, oxoacyl- and enoyl-reducing) (MNXR1845_i), EC 1.3.1.9, 2.3.1.86
   H(+) + NADH(2-) + trans-Hex-2-enoyl-[acp] ⇌ Hexanoyl-[acp] + NAD(+)  (intracellular)
   Genes: Bcen_3497

37. Tetradecanoyl-[acyl-carrier protein]:malonyl-CoA C-acyltransferase(decarboxylating, oxoacyl- and enoyl-reducing) (MNXR1831_i), EC 1.3.1.9, 2.3.1.86
   H(+) + NADH(2-) + trans-Tetradec-2-enoyl-[acp] ⇌ myristoyl-[acyl-carrier protein] + NAD(+)  (intracellular)
   Genes: Bcen_3497

38. Octanoyl-[acyl-carrier protein]:malonyl-CoA C-acyltransferase(decarboxylating, oxoacyl- and enoyl-reducing) (MNXR1847_i), EC 1.3.1.9, 2.3.1.86
   H(+) + NADH(2-) + trans-Oct-2-enoyl-[acp] ⇌ NAD(+) + octanoyl-[acyl-carrier protein]  (intracellular)
   Genes: Bcen_3497

39. Butyryl-[acyl-carrier protein]:malonyl-CoA C-acyltransferase(decarboxylating, oxoacyl- and enoyl-reducing) (MNXR1843_i), EC 1.3.1.9, 2.3.1.86
   H(+) + NADH(2-) + But-2-enoyl-[acyl-carrier protein] ⇌ Butyryl-[acp] + NAD(+)  (intracellular)
   Genes: Bcen_3497

40. butyryl-[acyl-carrier protein]:malonyl-[acyl-carrier-protein] C-acyltransferase (decarboxylating) (MNXR36125_i), EC 2.3.1.179, 2.3.1.180, 2.3.1.41, 2.3.1.85, 2.3.1.86
   CO(2) + 3-Oxohexanoyl-[acp] + holo-[acyl-carrier protein] ⇌ carboxyacetyl-[acyl-carrier protein] + Butyryl-[acp]  (intracellular)
   Genes: Bcen_0645 or Bcen_2152

41. Butyryl-[acyl-carrier protein]:malonyl-CoA C-acyltransferase(decarboxylating, oxoacyl- and enoyl-reducing and thioester-hydrolysing) (MNXR1844_i), EC 1.3.1.10
   H(+) + But-2-enoyl-[acyl-carrier protein] + NADPH ⇌ Butyryl-[acp] + NADP(+)  (intracellular)
   Genes: Bcen_3497

42. Octanoyl-[acyl-carrier protein]:malonyl-[acyl-carrier-protein] C-acyltransferase (decarboxylating) (MNXR36127_i), EC 2.3.1.179, 2.3.1.180, 2.3.1.41, 2.3.1.85, 2.3.1.86
   CO(2) + 3-Oxodecanoyl-[acp] + holo-[acyl-carrier protein] ⇌ carboxyacetyl-[acyl-carrier protein] + octanoyl-[acyl-carrier protein]  (intracellular)
   Genes: Bcen_0645 or Bcen_2152

43. Malonyl-CoA:[acyl-carrier-protein] S-malonyltransferase (MNXR35619_i), EC 2.3.1.0, 2.3.1.39, 2.3.1.85, 2.3.1.86
   CoA + carboxyacetyl-[acyl-carrier protein] ⇌ malonyl-CoA(5-) + holo-[acyl-carrier protein]  (intracellular)
   Genes: Bcen_0642 or Bcen_0794

44. Acetyl-CoA:carbon-dioxide ligase (ADP-forming) (MNXR358_i), EC 6.4.1.2
   H(+) + malonyl-CoA(5-) + ADP + phosphate ⇌ acetyl-CoA(4-) + ATP + bicarbonate  (intracellular)
   Genes: Bcen_0121 or Bcen_0122 or Bcen_4406 or Bcen_6001

45. Palmitate:CoA ligase (AMP-forming) (MNXR2003_i), EC 6.2.1.12, 6.2.1.3
   diphosphate(3-) + AMP + palmitoyl-CoA ⇌ palmitate + CoA + ATP  (intracellular)
   Genes: Bcen_0064 or Bcen_1054 or Bcen_1557 or Bcen_4907 or MetaCyc_GHKX_2193_MONOMER